One subsystem of 1144317.0 (lanl/friendlyNets), a genome-scale metabolic model of Acidovorax sp. CF316: 14 reactions and 24 genes.
The model file names no subsystems; reactions are grouped by the subsystem or pathway that their identifiers have in BiGG, VMH, KEGG or MetaCyc, so a group may be only a fragment of its pathway.

reaction | equation | compartment | EC | gene rule | PMID
L-Tyrosine:2-oxoglutarate aminotransferase | 2-Oxoglutarate + L-Tyrosine <-> L-Glutamate + p-hydroxyphenylpyruvate | cytosol | 2.6.1.1, 2.6.1.5, 2.6.1.57 | EJE53832.1 or EJE48544.1 or EJE49926.1 or EJE49033.1 or EJE51610.1 or EJE52241.1 or EJE54875.1 or EJE51893.1 or EJE49627.1 or EJE53832.1 or EJE54653.1 or EJE52582.1 or EJE52588.1 or EJE54707.1 or EJE54007.1 or EJE52414.1 or EJE51996.1 or EJE53832.1 or EJE53832.1 | -
4-Hydroxyphenylpyruvate:oxygen oxidoreductase (hydroxylating,decarboxylating) | O2 + p-hydroxyphenylpyruvate -> Homogentisate + CO2 | cytosol | 1.13.11.27 | EJE48732.1 or EJE48733.1 or EJE53015.1 | -
2-Octaprenyl-3-methyl-6-methoxy-1,4-benzoquinone ,NADPH2:oxygen oxidoreductase | 2-Octaprenyl-3-methyl-6-methoxy-1,4-benzoquinone + NADPH + O2 + H+ -> H2O + NADP + 2-Octaprenyl-3-methyl-5-hydroxy-6-methoxy-1,4-benzoquinone | cytosol | 1.14.13.- | EJE53245.1 | -
3-demethylubiquinone-9 3-o-methyltransferase | 2-Octaprenyl-3-methyl-5-hydroxy-6-methoxy-1,4-benzoquinone + S-Adenosyl-L-methionine <-> S-Adenosyl-homocysteine + H+ + Ubiquinone-8 | cytosol | 2.1.1.64 | EJE54923.1 or EJE53435.1 or EJE54923.1 or EJE53435.1 | -
S-adenosyl-L-methionine:3-(all-trans-octaprenyl)benzene-1,2-diol 2-O-methyltransferase | S-Adenosyl-L-methionine + 2-Octaprenyl-6-hydroxyphenol <-> 2-Octaprenyl-6-methoxyphenol + S-Adenosyl-homocysteine + H+ | cytosol | 2.1.1.222 | EJE54923.1 or EJE53435.1 or EJE54923.1 or EJE53435.1 | -
rxn03394 | 2-Octaprenylphenol + NADPH + O2 + H+ -> 2-Octaprenyl-6-hydroxyphenol + H2O + NADP | cytosol | 1.14.13.- | EJE54359.1 | -
chorismate pyruvate-lyase (4-hydroxybenzoate-forming) | Chorismate -> Pyruvate + 4-Hydroxybenzoate | cytosol | 4.1.3.40 | - | -
solanesyl-diphosphate:4-hydroxybenzoate nonaprenyltransferase | Solanesyl diphosphate + 4-Hydroxybenzoate -> Nonaprenyl-4-hydroxybenzoate + PPi + H+ | cytosol | 2.5.1.39 | EJE48585.1 | -
all-trans-octaprenyl-diphosphate:4-hydroxybenzoate 3-octaprenyltransferase | Farnesylfarnesylgeraniol + 4-Hydroxybenzoate -> 3-Octaprenyl-4-hydroxybenzoate + PPi + H+ | cytosol | 2.5.1.-, 2.5.1.39 | EJE48585.1 | -
Chorismate hydroxymutase | Chorismate -> Isochorismate | cytosol | 5.4.4.2, 5.4.99.6 | - | -
2-succinyl-5-enolpyruvyl-6-hydroxy-3-cyclohexene-1-carboxylate synthase | 2-Oxoglutarate + H+ + Isochorismate -> CO2 + 2-Succinyl-5-enolpyruvyl-6-hydroxy-3-cyclohexene-1-carboxylate | cytosol | 2.2.1.9 | - | -
2-succinyl-6-hydroxy-2,4-cyclohexadiene-1-carboxylate synthase | 2-Succinyl-5-enolpyruvyl-6-hydroxy-3-cyclohexene-1-carboxylate -> SHCHC + Pyruvate | cytosol | 4.2.99.20 | - | -
(1R,6R)-6-hydroxy-2-succinylcyclohexa-2,4-diene-1-carboxylate hydrolyase (2-succinylbenzoate-forming) | SHCHC -> H2O + Succinylbenzoate | cytosol | 4.2.1.113 | - | -
O-Succinylbenzoate:CoA ligase (AMP-forming) | Succinylbenzoate + ATP + CoA -> PPi + AMP + H+ + Succinylbenzoyl-CoA | cytosol | 6.2.1.26 | - | -

Subsystem: Ubiquinone and other terpenoid-quinone biosynthesis